# Taurine and hypotaurine metabolism - Burkholderia thailandensis H0587
KEGG pathway btz00430
Organism: Burkholderia thailandensis H0587 (Prokaryotes > Bacteria > Betaproteobacteria > Burkholderia)
Projected from a reference pathway through KEGG orthologs, so not all of it need apply to this organism.
Class: Metabolism > Metabolism of other amino acids

Phosphate acetyltransferase-acetate kinase pathway, acetyl-CoA => acetate (module M00579, complete in this genome):
1) Acetyl-CoA <=> Acetyl phosphate. Acetyl-CoA + Orthophosphate <=> CoA + Acetyl phosphate (R00230, EC 2.3.1.8). Catalysed by phosphate acetyltransferase: BTL_5530.
2) Acetyl phosphate <=> Acetate. ATP + Acetate <=> ADP + Acetyl phosphate (R00315, EC 2.7.2.1). Catalysed by acetate kinase: ackA (BTL_5529).

Further reactions:
- Taurine => 5-L-Glutamyl-taurine. (5-L-Glutamyl)-peptide + Taurine <=> Peptide + 5-L-Glutamyl-taurine (R01687, EC 2.3.2.2). Catalysed by gamma-glutamyltranspeptidase / glutathione hydrolase: BTL_3097, ggt (BTL_3336), ggt (BTL_3860).
- Taurine => Aminoacetaldehyde + Sulfite. Taurine + 2-Oxoglutarate + Oxygen <=> Sulfite + Aminoacetaldehyde + Succinate + CO2 (R05320, EC 1.14.11.17). Catalysed by taurine dioxygenase: tauD (BTL_3589).
- L-Alanine <=> Pyruvate. L-Alanine + NAD+ + H2O <=> Pyruvate + Ammonia + NADH + H+ (R00396, EC 1.4.1.1). Catalysed by alanine dehydrogenase: ald (BTL_3709).

Modules complete in this genome:
- Phosphate acetyltransferase-acetate kinase pathway, acetyl-CoA => acetate (M00579)
